Lactobacillus plantarum strain JBE490 (Tjmoutinho/Lactobacillus): Lysine degradation
Organism: Lactiplantibacillus plantarum
3 reactions and 2 genes.
The model file names no subsystems; reactions are grouped by the subsystem or pathway that their identifiers have in BiGG, VMH, KEGG or MetaCyc, so a group may be only a fragment of its pathway.

1. L-3-Aminobutyryl-CoA ammonia-lyase (rxn02170_c), EC 4.3.1.14
   L-3-Aminobutyryl-CoA ⇌ NH3 + H+ + Crotonyl-CoA  (cytosol)
   Genes: 1590_._466_._peg_._2467

2. 6-Amino-2-oxohexanoate cyclation (rxn02916_c)
   2-Oxo-6-aminocaproate → H2O + H+ + delta1-Piperideine-2-carboxylate  (cytosol)

3. N2-(D-1-carboxylethyl)-L-lysine:NADP+ oxidoreductase (L-lysine-forming) (rxn00314_c), EC 1.5.1.16
   H2O + NADP + Lysopine ⇌ NADPH + Pyruvate + L-Lysine + H+  (cytosol)
   Genes: 1590_._466_._peg_._477

Genes: 1590_._466_._peg_._2467, 1590_._466_._peg_._477